Biosynthesis of secondary metabolites - Limihaloglobus sulfuriphilus (part 1 of 2)
KEGG pathway pbas01110
Organism: Limihaloglobus sulfuriphilus (Prokaryotes > Bacteria > Planctomycetota > Limihaloglobus)
Projected from a reference pathway through KEGG orthologs, so not all of it need apply to this organism.
Only part of this genome's gene assignments is listed here.
Class: Pathway map

## Valine/isoleucine biosynthesis, pyruvate => valine / 2-oxobutanoate => isoleucine (module M00019, complete in this genome)
Step 1: Pyruvate <=> (S)-2-Acetolactate. (S)-2-Acetolactate + CO2 <=> 2 Pyruvate (R00226, EC 2.2.1.6). Catalysed by acetolactate synthase I/II/III large subunit: ilvB (SMSP2_00982); acetolactate synthase I/III small subunit: ilvH (SMSP2_00983).
Step 2: (S)-2-Acetolactate <=> 3-Hydroxy-3-methyl-2-oxobutanoic acid (R05071, EC 1.1.1.86). Catalysed by ketol-acid reductoisomerase: ilvC (SMSP2_00984).
Step 3: 3-Hydroxy-3-methyl-2-oxobutanoic acid <=> (R)-2,3-Dihydroxy-3-methylbutanoate. (R)-2,3-Dihydroxy-3-methylbutanoate + NADP+ <=> 3-Hydroxy-3-methyl-2-oxobutanoic acid + NADPH + H+ (R04440, EC 1.1.1.86). Catalysed by ketol-acid reductoisomerase: ilvC.
* Alternative to steps 2-3: (S)-2-Acetolactate => (R)-2,3-Dihydroxy-3-methylbutanoate. (R)-2,3-Dihydroxy-3-methylbutanoate + NADP+ <=> (S)-2-Acetolactate + NADPH + H+ (R04439, EC 1.1.1.86). Catalysed by ketol-acid reductoisomerase: ilvC.
Step 4: (R)-2,3-Dihydroxy-3-methylbutanoate <=> 3-Methyl-2-oxobutanoic acid. (R)-2,3-Dihydroxy-3-methylbutanoate <=> 3-Methyl-2-oxobutanoic acid + H2O (R04441, EC 4.2.1.9). Catalysed by dihydroxy-acid dehydratase: ilvD (SMSP2_00999).
Step 5: 3-Methyl-2-oxobutanoic acid <=> L-Valine. L-Valine + 2-Oxoglutarate <=> 3-Methyl-2-oxobutanoic acid + L-Glutamate (R01214, EC 2.6.1.42). Catalysed by branched-chain amino acid aminotransferase: ilvE_1 (SMSP2_01240), ilvE_2 (SMSP2_01837).
Step 6: New starting compound: 2-Oxobutanoate <=> (S)-2-Aceto-2-hydroxybutanoate. Pyruvate + 2-Oxobutanoate <=> (S)-2-Aceto-2-hydroxybutanoate + CO2 (R08648, EC 2.2.1.6). Catalysed by acetolactate synthase I/II/III large subunit: ilvB; acetolactate synthase I/III small subunit: ilvH.
Step 7: (S)-2-Aceto-2-hydroxybutanoate <=> (R)-3-Hydroxy-3-methyl-2-oxopentanoate (R05069, EC 1.1.1.86). Catalysed by ketol-acid reductoisomerase: ilvC.
Step 8: (R)-3-Hydroxy-3-methyl-2-oxopentanoate <=> (R)-2,3-Dihydroxy-3-methylpentanoate. (R)-2,3-Dihydroxy-3-methylpentanoate + NADP+ <=> (R)-3-Hydroxy-3-methyl-2-oxopentanoate + NADPH + H+ (R05068, EC 1.1.1.86). Catalysed by ketol-acid reductoisomerase: ilvC.
Step 9: (R)-2,3-Dihydroxy-3-methylpentanoate <=> (S)-3-Methyl-2-oxopentanoic acid. (R)-2,3-Dihydroxy-3-methylpentanoate <=> (S)-3-Methyl-2-oxopentanoic acid + H2O (R05070, EC 4.2.1.9). Catalysed by dihydroxy-acid dehydratase: ilvD.
Step 10: (S)-3-Methyl-2-oxopentanoic acid <=> L-Isoleucine. L-Isoleucine + 2-Oxoglutarate <=> (S)-3-Methyl-2-oxopentanoic acid + L-Glutamate (R02199, EC 2.6.1.42). Catalysed by branched-chain amino acid aminotransferase: ilvE_1, ilvE_2.

## Histidine biosynthesis, PRPP => histidine (module M00026, complete in this genome)
Step 1: 5-Phospho-alpha-D-ribose 1-diphosphate <=> 1-(5-Phospho-D-ribosyl)-ATP. 1-(5-Phospho-D-ribosyl)-ATP + Diphosphate <=> ATP + 5-Phospho-alpha-D-ribose 1-diphosphate (R01071, EC 2.4.2.17). Catalysed by ATP phosphoribosyltransferase: hisG (SMSP2_00616).
Step 2: 1-(5-Phospho-D-ribosyl)-ATP <=> Phosphoribosyl-AMP. 1-(5-Phospho-D-ribosyl)-ATP + H2O <=> Phosphoribosyl-AMP + Diphosphate (R04035, EC 3.6.1.31). Catalysed by phosphoribosyl-ATP pyrophosphohydrolase: hisE (SMSP2_00615).
Step 3: Phosphoribosyl-AMP <=> 5-(5-Phospho-D-ribosylaminoformimino)-1-(5-phosphoribosyl)-imidazole-4-carboxamide. Phosphoribosyl-AMP + H2O <=> 5-(5-Phospho-D-ribosylaminoformimino)-1-(5-phosphoribosyl)-imidazole-4-carboxamide (R04037, EC 3.5.4.19). Catalysed by phosphoribosyl-AMP cyclohydrolase: SMSP2_02058.
Step 4: 5-(5-Phospho-D-ribosylaminoformimino)-1-(5-phosphoribosyl)-imidazole-4-carboxamide <=> N-(5'-Phospho-D-1'-ribulosylformimino)-5-amino-1-(5''-phospho-D-ribosyl)-4-imidazolecarboxamide (R04640, EC 5.3.1.16). Catalysed by phosphoribosylformimino-5-aminoimidazole carboxamide ribotide isomerase: hisA (SMSP2_01629).
Step 5: N-(5'-Phospho-D-1'-ribulosylformimino)-5-amino-1-(5''-phospho-D-ribosyl)-4-imidazolecarboxamide <=> D-erythro-1-(Imidazol-4-yl)glycerol 3-phosphate. N-(5'-Phospho-D-1'-ribulosylformimino)-5-amino-1-(5''-phospho-D-ribosyl)-4-imidazolecarboxamide + L-Glutamine <=> D-erythro-1-(Imidazol-4-yl)glycerol 3-phosphate + 1-(5'-Phosphoribosyl)-5-amino-4-imidazolecarboxamide + L-Glutamate (R04558, EC 4.3.2.10). Catalysed by imidazole glycerol-phosphate synthase subunit HisF: hisF (SMSP2_00367); imidazole glycerol-phosphate synthase subunit HisH: hisH1 (SMSP2_00366).
Step 6: D-erythro-1-(Imidazol-4-yl)glycerol 3-phosphate <=> 3-(Imidazol-4-yl)-2-oxopropyl phosphate. D-erythro-1-(Imidazol-4-yl)glycerol 3-phosphate <=> 3-(Imidazol-4-yl)-2-oxopropyl phosphate + H2O (R03457, EC 4.2.1.19). Catalysed by imidazoleglycerol-phosphate dehydratase: hisB (SMSP2_02034).
Step 7: 3-(Imidazol-4-yl)-2-oxopropyl phosphate <=> L-Histidinol phosphate. L-Histidinol phosphate + 2-Oxoglutarate <=> 3-(Imidazol-4-yl)-2-oxopropyl phosphate + L-Glutamate (R03243, EC 2.6.1.9). Catalysed by histidinol-phosphate aminotransferase: hisC (SMSP2_02035).
Step 8: L-Histidinol phosphate <=> L-Histidinol. L-Histidinol phosphate + H2O <=> L-Histidinol + Orthophosphate (R03013, EC 3.1.3.15). Catalysed by histidinol-phosphatase (PHP family): hisK (SMSP2_02316).
Step 9: L-Histidinol <=> L-Histidinal. L-Histidinol + NAD+ <=> L-Histidinal + NADH + H+ (R03012, EC 1.1.1.23). Catalysed by histidinol dehydrogenase: hisD (SMSP2_01459).
Step 10: L-Histidinal <=> L-Histidine. L-Histidinal + H2O + NAD+ <=> L-Histidine + NADH + H+ (R01163, EC 1.1.1.23). Catalysed by histidinol dehydrogenase: hisD.

## Riboflavin biosynthesis, plants and bacteria, GTP => riboflavin/FMN/FAD (module M00125, complete in this genome)
Step 1: GTP <=> 2,5-Diamino-6-(5-phospho-D-ribosylamino)pyrimidin-4(3H)-one. GTP + 4 H2O <=> Formate + 2,5-Diamino-6-(5-phospho-D-ribosylamino)pyrimidin-4(3H)-one + 2 Orthophosphate (R00425, EC 3.5.4.25). Catalysed by 3,4-dihydroxy 2-butanone 4-phosphate synthase / GTP cyclohydrolase II: ribBA (SMSP2_02951).
Step 2: 2,5-Diamino-6-(5-phospho-D-ribosylamino)pyrimidin-4(3H)-one <=> 5-Amino-6-(5'-phosphoribosylamino)uracil. 2,5-Diamino-6-(5-phospho-D-ribosylamino)pyrimidin-4(3H)-one + H2O <=> 5-Amino-6-(5'-phosphoribosylamino)uracil + Ammonia (R03459, EC 3.5.4.26). Catalysed by diaminohydroxyphosphoribosylaminopyrimidine deaminase / 5-amino-6-(5-phosphoribosylamino)uracil reductase: ribD (SMSP2_02822).
Step 3: 5-Amino-6-(5'-phosphoribosylamino)uracil <=> 5-Amino-6-(5'-phospho-D-ribitylamino)uracil. 5-Amino-6-(5'-phospho-D-ribitylamino)uracil + NADP+ <=> 5-Amino-6-(5'-phosphoribosylamino)uracil + NADPH + H+ (R03458, EC 1.1.1.193). Catalysed by diaminohydroxyphosphoribosylaminopyrimidine deaminase / 5-amino-6-(5-phosphoribosylamino)uracil reductase: ribD.
Step 4: 5-Amino-6-(5'-phospho-D-ribitylamino)uracil <=> 5-Amino-6-(1-D-ribitylamino)uracil. 5-Amino-6-(5'-phospho-D-ribitylamino)uracil + H2O <=> 5-Amino-6-(1-D-ribitylamino)uracil + Orthophosphate (R07280, EC 3.1.3.104). Catalysed by 5-amino-6-(5-phospho-D-ribitylamino)uracil phosphatase: yigL (SMSP2_00804).
Step 5: New starting compound: D-Ribulose 5-phosphate <=> L-3,4-Dihydroxybutan-2-one 4-phosphate. D-Ribulose 5-phosphate <=> L-3,4-Dihydroxybutan-2-one 4-phosphate + Formate (R07281, EC 4.1.99.12). Catalysed by 3,4-dihydroxy 2-butanone 4-phosphate synthase / GTP cyclohydrolase II: ribBA.
Step 6: 5-Amino-6-(1-D-ribitylamino)uracil + L-3,4-Dihydroxybutan-2-one 4-phosphate <=> 6,7-Dimethyl-8-(D-ribityl)lumazine. 5-Amino-6-(1-D-ribitylamino)uracil + L-3,4-Dihydroxybutan-2-one 4-phosphate <=> 6,7-Dimethyl-8-(D-ribityl)lumazine + 2 H2O + Orthophosphate (R04457, EC 2.5.1.78). Catalysed by 6,7-dimethyl-8-ribityllumazine synthase: ribH (SMSP2_01559).
Step 7: 6,7-Dimethyl-8-(D-ribityl)lumazine <=> Riboflavin. 2 6,7-Dimethyl-8-(D-ribityl)lumazine <=> Riboflavin + 5-Amino-6-(1-D-ribitylamino)uracil (R00066, EC 2.5.1.9). Catalysed by riboflavin synthase: ribE (SMSP2_00606).
Step 8: Riboflavin <=> FMN. ATP + Riboflavin <=> ADP + FMN (R00549, EC 2.7.1.26). Catalysed by riboflavin kinase / FMN adenylyltransferase: ribF (SMSP2_02694).
Step 9: FMN <=> FAD. ATP + FMN <=> Diphosphate + FAD (R00161, EC 2.7.7.2). Catalysed by riboflavin kinase / FMN adenylyltransferase: ribF.

## Lysine biosynthesis, DAP aminotransferase pathway, aspartate => lysine (module M00527, complete in this genome)
Step 1: L-Aspartate <=> 4-Phospho-L-aspartate. ATP + L-Aspartate <=> ADP + 4-Phospho-L-aspartate (R00480, EC 2.7.2.4). Catalysed by aspartate kinase: lysC (SMSP2_01671).
Step 2: 4-Phospho-L-aspartate <=> L-Aspartate 4-semialdehyde. L-Aspartate 4-semialdehyde + Orthophosphate + NADP+ <=> 4-Phospho-L-aspartate + NADPH + H+ (R02291, EC 1.2.1.11). Catalysed by aspartate-semialdehyde dehydrogenase: asd (SMSP2_02599).
Step 3: L-Aspartate 4-semialdehyde <=> (2S,4S)-4-Hydroxy-2,3,4,5-tetrahydrodipicolinate. L-Aspartate 4-semialdehyde + Pyruvate <=> (2S,4S)-4-Hydroxy-2,3,4,5-tetrahydrodipicolinate + H2O (R10147, EC 4.3.3.7). Catalysed by 4-hydroxy-tetrahydrodipicolinate synthase: dapA_1 (SMSP2_00187), dapA_2 (SMSP2_00834), dapA_3 (SMSP2_00845), dapA_4 (SMSP2_01511), dapA_5 (SMSP2_01840).
Step 4: (2S,4S)-4-Hydroxy-2,3,4,5-tetrahydrodipicolinate <=> 2,3,4,5-Tetrahydrodipicolinate. 2,3,4,5-Tetrahydrodipicolinate + NAD+ + H2O <=> (2S,4S)-4-Hydroxy-2,3,4,5-tetrahydrodipicolinate + NADH + H+ (R04198, EC 1.17.1.8). Catalysed by 4-hydroxy-tetrahydrodipicolinate reductase: dapB (SMSP2_00730). Alternatively: 2,3,4,5-Tetrahydrodipicolinate + NADP+ + H2O <=> (2S,4S)-4-Hydroxy-2,3,4,5-tetrahydrodipicolinate + NADPH + H+ (R04199, EC 1.17.1.8). Catalysed by 4-hydroxy-tetrahydrodipicolinate reductase: dapB.
Step 5: 2,3,4,5-Tetrahydrodipicolinate <=> LL-2,6-Diaminoheptanedioate. LL-2,6-Diaminoheptanedioate + 2-Oxoglutarate <=> 2,3,4,5-Tetrahydrodipicolinate + L-Glutamate + H2O (R07613, EC 2.6.1.83). Catalysed by LL-diaminopimelate aminotransferase: dapL (SMSP2_01242).
Step 6: LL-2,6-Diaminoheptanedioate <=> meso-2,6-Diaminoheptanedioate (R02735, EC 5.1.1.7). Catalysed by diaminopimelate epimerase: dapF (SMSP2_01466).
Step 7: meso-2,6-Diaminoheptanedioate <=> L-Lysine. meso-2,6-Diaminoheptanedioate <=> L-Lysine + CO2 (R00451, EC 4.1.1.20). Catalysed by diaminopimelate decarboxylase: lysA (SMSP2_00796).

## Shikimate pathway, phosphoenolpyruvate + erythrose-4P => chorismate (module M00022, complete in this genome)
Step 1: Phosphoenolpyruvate + D-Erythrose 4-phosphate <=> 2-Dehydro-3-deoxy-D-arabino-heptonate 7-phosphate. Phosphoenolpyruvate + D-Erythrose 4-phosphate + H2O <=> 2-Dehydro-3-deoxy-D-arabino-heptonate 7-phosphate + Orthophosphate (R01826, EC 2.5.1.54). Catalysed by 3-deoxy-7-phosphoheptulonate synthase: aroF (SMSP2_01131).
Step 2: 2-Dehydro-3-deoxy-D-arabino-heptonate 7-phosphate <=> 3-Dehydroquinate. 2-Dehydro-3-deoxy-D-arabino-heptonate 7-phosphate <=> 3-Dehydroquinate + Orthophosphate (R03083, EC 4.2.3.4). Catalysed by 3-dehydroquinate synthase: aroB (SMSP2_01129).
Step 3: 3-Dehydroquinate <=> 3-Dehydroshikimate. 3-Dehydroquinate <=> 3-Dehydroshikimate + H2O (R03084, EC 4.2.1.10). Catalysed by 3-dehydroquinate dehydratase / shikimate dehydrogenase: aroE (SMSP2_02774).
Step 4: 3-Dehydroshikimate <=> Shikimate. Shikimate + NADP+ <=> 3-Dehydroshikimate + NADPH + H+ (R02413, EC 1.1.1.25). Catalysed by 3-dehydroquinate dehydratase / shikimate dehydrogenase: aroE.
Step 5: Shikimate <=> Shikimate 3-phosphate. ATP + Shikimate <=> ADP + Shikimate 3-phosphate (R02412, EC 2.7.1.71). Catalysed by shikimate kinase: aroK (SMSP2_01128).
Step 6: Shikimate 3-phosphate <=> 5-O-(1-Carboxyvinyl)-3-phosphoshikimate. Phosphoenolpyruvate + Shikimate 3-phosphate <=> Orthophosphate + 5-O-(1-Carboxyvinyl)-3-phosphoshikimate (R03460, EC 2.5.1.19). Catalysed by 3-phosphoshikimate 1-carboxyvinyltransferase: aroA (SMSP2_01127).
Step 7: 5-O-(1-Carboxyvinyl)-3-phosphoshikimate <=> Chorismate. 5-O-(1-Carboxyvinyl)-3-phosphoshikimate <=> Chorismate + Orthophosphate (R01714, EC 4.2.3.5). Catalysed by chorismate synthase: aroC (SMSP2_01126).

## Tryptophan biosynthesis, chorismate => tryptophan (module M00023, complete in this genome)
Step 1: Chorismate <=> Anthranilate. Chorismate + Ammonia <=> Anthranilate + Pyruvate + H2O (R00985, EC 4.1.3.27). Catalysed by anthranilate synthase component I: trpE (SMSP2_01138); anthranilate synthase component II: pabA (SMSP2_01137). Alternatively: Chorismate + L-Glutamine <=> Anthranilate + Pyruvate + L-Glutamate (R00986, EC 4.1.3.27). Catalysed by anthranilate synthase component I: trpE; anthranilate synthase component II: pabA.
Step 2: Anthranilate <=> N-(5-Phospho-D-ribosyl)anthranilate. N-(5-Phospho-D-ribosyl)anthranilate + Diphosphate <=> Anthranilate + 5-Phospho-alpha-D-ribose 1-diphosphate (R01073, EC 2.4.2.18). Catalysed by anthranilate phosphoribosyltransferase: trpD (SMSP2_01136).
Step 3: N-(5-Phospho-D-ribosyl)anthranilate <=> 1-(2-Carboxyphenylamino)-1-deoxy-D-ribulose 5-phosphate (R03509, EC 5.3.1.24). Catalysed by phosphoribosylanthranilate isomerase: trpF (SMSP2_01134).
Step 4: 1-(2-Carboxyphenylamino)-1-deoxy-D-ribulose 5-phosphate <=> Indoleglycerol phosphate. 1-(2-Carboxyphenylamino)-1-deoxy-D-ribulose 5-phosphate <=> Indoleglycerol phosphate + CO2 + H2O (R03508, EC 4.1.1.48). Catalysed by indole-3-glycerol phosphate synthase: trpC (SMSP2_01135).
Step 5: Indoleglycerol phosphate <=> L-Tryptophan. L-Serine + Indoleglycerol phosphate <=> L-Tryptophan + D-Glyceraldehyde 3-phosphate + H2O (R02722, EC 4.2.1.20). Catalysed by tryptophan synthase alpha chain: trpA (SMSP2_01132); tryptophan synthase beta chain: trpB_1 (SMSP2_01133); tryptophan synthase beta chain: trpB_2 (SMSP2_01726).

## Leucine biosynthesis, 2-oxoisovalerate => 2-oxoisocaproate (module M00432, complete in this genome)
Step 1: 3-Methyl-2-oxobutanoic acid + Acetyl-CoA <=> alpha-Isopropylmalate. alpha-Isopropylmalate + CoA <=> Acetyl-CoA + 3-Methyl-2-oxobutanoic acid + H2O (R01213, EC 2.3.3.13). Catalysed by 2-isopropylmalate synthase: leuA_1 (SMSP2_01025), leuA_2 (SMSP2_01197).
Step 2: alpha-Isopropylmalate <=> (2R,3S)-3-Isopropylmalate. alpha-Isopropylmalate <=> 2-Isopropylmaleate + H2O (R03968, EC 4.2.1.33). Catalysed by 3-isopropylmalate/(R)-2-methylmalate dehydratase large subunit: dmdA_2 (SMSP2_01024); 3-isopropylmalate/(R)-2-methylmalate dehydratase small subunit: dmdB (SMSP2_00998). Then: (2R,3S)-3-Isopropylmalate <=> 2-Isopropylmaleate + H2O (R04001, EC 4.2.1.33). Catalysed by 3-isopropylmalate/(R)-2-methylmalate dehydratase large subunit: dmdA_2; 3-isopropylmalate/(R)-2-methylmalate dehydratase small subunit: dmdB.
Step 3: (2R,3S)-3-Isopropylmalate => 4-Methyl-2-oxopentanoate. (2R,3S)-3-Isopropylmalate + NAD+ <=> (2S)-2-Isopropyl-3-oxosuccinate + NADH + H+ (R04426, EC 1.1.1.85). Catalysed by 3-isopropylmalate dehydrogenase: leuB (SMSP2_00996). Then: 4-Methyl-2-oxopentanoate + CO2 <=> (2S)-2-Isopropyl-3-oxosuccinate (R01652). Non-enzymatic.

## Cysteine biosynthesis, serine => cysteine (module M00021, complete in this genome)
Step 1: L-Serine <=> O-Acetyl-L-serine. L-Serine + Acetyl-CoA <=> O-Acetyl-L-serine + CoA (R00586, EC 2.3.1.30). Catalysed by serine O-acetyltransferase: cysE (SMSP2_02729).
Step 2: O-Acetyl-L-serine + Hydrogen sulfide <=> L-Cysteine. O-Acetyl-L-serine + Hydrogen sulfide <=> L-Cysteine + Acetate (R00897, EC 2.5.1.47). Catalysed by cysteine synthase: cysK1 (SMSP2_02728).

## C5 isoprenoid biosynthesis, non-mevalonate pathway (module M00096, partly present)
Step 1: D-Glyceraldehyde 3-phosphate + Pyruvate <=> 1-Deoxy-D-xylulose 5-phosphate. Pyruvate + D-Glyceraldehyde 3-phosphate <=> 1-Deoxy-D-xylulose 5-phosphate + CO2 (R05636, EC 2.2.1.7). Catalysed by 1-deoxy-D-xylulose-5-phosphate synthase: dxs (SMSP2_00563).
Step 2: 1-Deoxy-D-xylulose 5-phosphate <=> 2-C-Methyl-D-erythritol 4-phosphate. 2-C-Methyl-D-erythritol 4-phosphate + NADP+ <=> 1-Deoxy-D-xylulose 5-phosphate + NADPH + H+ (R05688, EC 1.1.1.267). Catalysed by 1-deoxy-D-xylulose-5-phosphate reductoisomerase: dxr (SMSP2_01594).
Step 3: 2-C-Methyl-D-erythritol 4-phosphate <=> 4-(Cytidine 5'-diphospho)-2-C-methyl-D-erythritol. 2-C-Methyl-D-erythritol 4-phosphate + CTP <=> 4-(Cytidine 5'-diphospho)-2-C-methyl-D-erythritol + Diphosphate (R05633, EC 2.7.7.60). Catalysed by 2-C-methyl-D-erythritol 4-phosphate cytidylyltransferase: ispD (SMSP2_01929).
Step 4: 4-(Cytidine 5'-diphospho)-2-C-methyl-D-erythritol <=> 2-Phospho-4-(cytidine 5'-diphospho)-2-C-methyl-D-erythritol. 4-(Cytidine 5'-diphospho)-2-C-methyl-D-erythritol + ATP <=> 2-Phospho-4-(cytidine 5'-diphospho)-2-C-methyl-D-erythritol + ADP (R05634, EC 2.7.1.148). Catalysed by 4-diphosphocytidyl-2-C-methyl-D-erythritol kinase: ispE (SMSP2_00321).
Step 5: 2-Phospho-4-(cytidine 5'-diphospho)-2-C-methyl-D-erythritol <=> 2-C-Methyl-D-erythritol 2,4-cyclodiphosphate. 2-Phospho-4-(cytidine 5'-diphospho)-2-C-methyl-D-erythritol <=> 2-C-Methyl-D-erythritol 2,4-cyclodiphosphate + CMP (R05637, EC 4.6.1.12). Catalysed by 2-C-methyl-D-erythritol 2,4-cyclodiphosphate synthase: ispF (SMSP2_02033).
Step 6: 2-C-Methyl-D-erythritol 2,4-cyclodiphosphate <=> 1-Hydroxy-2-methyl-2-butenyl 4-diphosphate. 2-C-Methyl-D-erythritol 2,4-cyclodiphosphate + 2 Reduced ferredoxin <=> 1-Hydroxy-2-methyl-2-butenyl 4-diphosphate + H2O + 2 Oxidized ferredoxin (R08689, EC 1.17.7.1). Catalysed by (E)-4-hydroxy-3-methylbut-2-enyl-diphosphate synthase: ispG (SMSP2_00967). Alternatively: 1-Hydroxy-2-methyl-2-butenyl 4-diphosphate + H2O + Oxidized flavodoxin <=> 2-C-Methyl-D-erythritol 2,4-cyclodiphosphate + Reduced flavodoxin (R10859, EC 1.17.7.3). Catalysed by (E)-4-hydroxy-3-methylbut-2-enyl-diphosphate synthase: ispG.
Step 7: 1-Hydroxy-2-methyl-2-butenyl 4-diphosphate <=> Isopentenyl diphosphate. 1-Hydroxy-2-methyl-2-butenyl 4-diphosphate + 2 Reduced ferredoxin + 2 H+ <=> Isopentenyl diphosphate + 2 Oxidized ferredoxin + H2O (R05884, EC 1.17.7.4). Catalysed by 4-hydroxy-3-methylbut-2-en-1-yl diphosphate reductase: ispH (SMSP2_00975).
Step 8: Isopentenyl diphosphate <=> Dimethylallyl diphosphate. Reaction R01123.

## Threonine biosynthesis, aspartate => homoserine => threonine (module M00018, partly present)
Step 1: L-Aspartate <=> 4-Phospho-L-aspartate. Reaction R00480 (lysC), as in step 1 of module M00527.
Step 2: 4-Phospho-L-aspartate <=> L-Aspartate 4-semialdehyde. Reaction R02291 (asd), as in step 2 of module M00527.
Step 3: L-Aspartate 4-semialdehyde <=> L-Homoserine. L-Homoserine + NAD+ <=> L-Aspartate 4-semialdehyde + NADH + H+ (R01773, EC 1.1.1.3). Catalysed by homoserine dehydrogenase: hom (SMSP2_01669). Alternatively: L-Homoserine + NADP+ <=> L-Aspartate 4-semialdehyde + NADPH + H+ (R01775, EC 1.1.1.3). Catalysed by homoserine dehydrogenase: hom.
Step 4: L-Homoserine <=> O-Phospho-L-homoserine. Reaction R01771.
Step 5: O-Phospho-L-homoserine <=> L-Threonine. O-Phospho-L-homoserine + H2O <=> L-Threonine + Orthophosphate (R01466, EC 4.2.3.1). Catalysed by threonine synthase: thrC (SMSP2_01734).

## Ornithine-ammonia cycle (module M00978, partly present)
Step 1: Ammonia <=> L-Glutamine. ATP + L-Glutamate + Ammonia <=> ADP + Orthophosphate + L-Glutamine (R00253, EC 6.3.1.2). Catalysed by glutamine synthetase: glnA (SMSP2_02747).
Step 2: L-Glutamine <=> Carbamoyl phosphate. 2 ATP + L-Glutamine + HCO3- + H2O <=> 2 ADP + Orthophosphate + L-Glutamate + Carbamoyl phosphate (R00575, EC 6.3.5.5). Catalysed by carbamoyl-phosphate synthase large subunit: carB_1 (SMSP2_00602), carB_2 (SMSP2_00933), lysX (SMSP2_02445); carbamoyl-phosphate synthase small subunit: carA (SMSP2_00603).
Step 3: Carbamoyl phosphate <=> L-Citrulline. Carbamoyl phosphate + L-Ornithine <=> Orthophosphate + L-Citrulline (R01398, EC 2.1.3.3). Catalysed by ornithine carbamoyltransferase: argF (SMSP2_00687).
Step 4: L-Citrulline <=> N-(L-Arginino)succinate. ATP + L-Citrulline + L-Aspartate <=> AMP + Diphosphate + N-(L-Arginino)succinate (R01954, EC 6.3.4.5). Catalysed by argininosuccinate synthase: argG (SMSP2_00396).
Step 5: N-(L-Arginino)succinate <=> L-Arginine. N-(L-Arginino)succinate <=> Fumarate + L-Arginine (R01086, EC 4.3.2.1). Catalysed by argininosuccinate lyase: argH1 (SMSP2_01946).
Step 6: L-Arginine <=> CO2 + Ammonia. Reaction R13308.

## Pantothenate biosynthesis, valine/L-aspartate => pantothenate (module M00119, partly present)
Step 1: L-Valine <=> 3-Methyl-2-oxobutanoic acid. Reaction R01214 (ilvE_1, ilvE_2), as in step 5 of module M00019.
Step 2: 3-Methyl-2-oxobutanoic acid <=> 2-Dehydropantoate. 5,10-Methylenetetrahydrofolate + 3-Methyl-2-oxobutanoic acid + H2O <=> Tetrahydrofolate + 2-Dehydropantoate (R01226, EC 2.1.2.11). Catalysed by 3-methyl-2-oxobutanoate hydroxymethyltransferase: panB (SMSP2_01931).
Step 3: 2-Dehydropantoate <=> (R)-Pantoate. Reaction R02472.
Step 4: New starting compound: L-Aspartate <=> beta-Alanine. L-Aspartate <=> beta-Alanine + CO2 (R00489, EC 4.1.1.11). Catalysed by aspartate 1-decarboxylase: panD (SMSP2_01146).
Step 5: (R)-Pantoate + beta-Alanine <=> Pantothenate. ATP + (R)-Pantoate + beta-Alanine <=> AMP + Diphosphate + Pantothenate (R02473, EC 6.3.2.1). Catalysed by pantoate--beta-alanine ligase: panC (SMSP2_00743).

## C10-C20 isoprenoid biosynthesis, bacteria (module M00364, partly present)
Step 1: Dimethylallyl diphosphate + Isopentenyl diphosphate <=> Geranyl diphosphate. Dimethylallyl diphosphate + Isopentenyl diphosphate <=> Diphosphate + Geranyl diphosphate (R01658, EC 2.5.1.1). Catalysed by geranylgeranyl diphosphate synthase, type II: SMSP2_00564.
Step 2: Geranyl diphosphate + Isopentenyl diphosphate <=> trans,trans-Farnesyl diphosphate. Geranyl diphosphate + Isopentenyl diphosphate <=> Diphosphate + trans,trans-Farnesyl diphosphate (R02003, EC 2.5.1.10). Catalysed by geranylgeranyl diphosphate synthase, type II: SMSP2_00564.
Step 3: trans,trans-Farnesyl diphosphate + Isopentenyl diphosphate <=> Geranylgeranyl diphosphate. trans,trans-Farnesyl diphosphate + Isopentenyl diphosphate <=> Diphosphate + Geranylgeranyl diphosphate (R02061, EC 2.5.1.29). Catalysed by geranylgeranyl diphosphate synthase, type II: SMSP2_00564.

## Further reactions
* L-Glutamate <=> L-Glutamyl-tRNA(Glu). tRNA(Glu) + L-Glutamate + ATP <=> L-Glutamyl-tRNA(Glu) + Diphosphate + AMP (R05578, EC 6.1.1.17). Catalysed by glutamyl-tRNA synthetase: gltX2 (SMSP2_02770).
* Uroporphyrinogen III <=> Coproporphyrinogen III. Uroporphyrinogen III <=> Coproporphyrinogen III + 4 CO2 (R03197, EC 4.1.1.37). Catalysed by uroporphyrinogen decarboxylase: SMSP2_00137, SMSP2_00232, SMSP2_00253, SMSP2_00431, hemE (SMSP2_00669), SMSP2_00684, SMSP2_00824, SMSP2_00829, SMSP2_00832, SMSP2_01326, SMSP2_01469, SMSP2_01472, SMSP2_01475, SMSP2_01491, SMSP2_01506, SMSP2_01716, SMSP2_02004, SMSP2_02066, SMSP2_02212, SMSP2_02355, SMSP2_02539.
* 2-Phosphoglycolate <=> Glycolate. 2-Phosphoglycolate + H2O <=> Glycolate + Orthophosphate (R01334, EC 3.1.3.18). Catalysed by phosphoglycolate phosphatase: gph (SMSP2_01042).
* Hydrogen peroxide <=> Oxygen. 2 Hydrogen peroxide <=> Oxygen + 2 H2O (R00009, EC 1.11.1.6). Catalysed by catalase: katA (SMSP2_02543).
* Glycine <=> L-Serine. 5,10-Methylenetetrahydrofolate + Glycine + H2O <=> Tetrahydrofolate + L-Serine (R00945, EC 2.1.2.1). Catalysed by glycine hydroxymethyltransferase: glyA (SMSP2_00942).
* Glycine <=> Ammonia. Glycine + Tetrahydrofolate + NAD+ <=> 5,10-Methylenetetrahydrofolate + Ammonia + CO2 + NADH + H+ (R01221, EC 1.4.1.27). Catalysed by dihydrolipoyl dehydrogenase: lpd (SMSP2_01524), SMSP2_02974; glycine cleavage system T protein (aminomethyltransferase): gcvT (SMSP2_02030).
* 1,4-Dihydroxy-2-naphthoate + all-trans-Polyprenyl diphosphate <=> Demethylmenaquinol. all-trans-Polyprenyl diphosphate + 1,4-Dihydroxy-2-naphthoate <=> Demethylmenaquinol + Diphosphate + CO2 (R10757, EC 2.5.1.74). Catalysed by 1,4-dihydroxy-2-naphthoate polyprenyltransferase: menA (SMSP2_00158).
* Demethylmenaquinol <=> Menaquinol. Demethylmenaquinol + S-Adenosyl-L-methionine <=> Menaquinol + S-Adenosyl-L-homocysteine (R09736, EC 2.1.1.163). Catalysed by demethylmenaquinone methyltransferase / 2-methoxy-6-polyprenyl-1,4-benzoquinol methylase: ubiE_1 (SMSP2_00157).
* 2-Methoxy-6-all-trans-polyprenyl-1,4-benzoquinol <=> 5-Methoxy-2-methyl-3-(all-trans-polyprenyl)benzene-1,4-diol. S-Adenosyl-L-methionine + 2-Methoxy-6-all-trans-polyprenyl-1,4-benzoquinol <=> S-Adenosyl-L-homocysteine + 5-Methoxy-2-methyl-3-(all-trans-polyprenyl)benzene-1,4-diol (R09737, EC 2.1.1.201). Catalysed by demethylmenaquinone methyltransferase / 2-methoxy-6-polyprenyl-1,4-benzoquinol methylase: ubiE_1.
* D-Fructose 6-phosphate <=> D-Mannose 6-phosphate. D-Mannose 6-phosphate <=> D-Fructose 6-phosphate (R00772, EC 5.3.1.8). Catalysed by mannose-6-phosphate isomerase: gmuF (SMSP2_00160).
* D-Mannose 6-phosphate <=> D-Mannose 1-phosphate (R01818, EC 5.4.2.8). Catalysed by phosphomannomutase: algC (SMSP2_01735), glmM (SMSP2_02839).
* Anthraniloyl-CoA <=> 2-Methylquinolin-4-ol. Anthraniloyl-CoA + 2 Malonyl-CoA <=> 2-Methylquinolin-4-ol + 3 CO2 + 3 CoA (R12049, EC 2.3.1.-). Catalysed by acyl carrier protein: acpP_1 (SMSP2_01233), acpP_2 (SMSP2_02188).
* Indoleglycerol phosphate <=> Indole. Indoleglycerol phosphate <=> Indole + D-Glyceraldehyde 3-phosphate (R02340, EC 4.2.1.20). Catalysed by tryptophan synthase alpha chain: trpA; tryptophan synthase beta chain: trpB_1; tryptophan synthase beta chain: trpB_2.
* L-Methionine <=> S-Adenosyl-L-methionine. Orthophosphate + Diphosphate + S-Adenosyl-L-methionine <=> ATP + L-Methionine + H2O (R00177, EC 2.5.1.6). Catalysed by S-adenosylmethionine synthetase: metK (SMSP2_02920).
* Acetyl-CoA + Oxaloacetate <=> Citrate. Citrate + CoA <=> Acetyl-CoA + H2O + Oxaloacetate (R00351, EC 2.3.3.1, 2.3.3.5). Catalysed by citrate synthase: gltA (SMSP2_02113).
* Citrate <=> cis-Aconitate. Citrate <=> cis-Aconitate + H2O (R01325, EC 4.2.1.3). Catalysed by aconitate hydratase: dmdA_1 (SMSP2_00062).
* cis-Aconitate <=> Isocitrate. Isocitrate <=> cis-Aconitate + H2O (R01900, EC 4.2.1.3). Catalysed by aconitate hydratase: dmdA_1.
* dTDP-4-dehydro-beta-L-rhamnose <=> dTDP-L-rhamnose. dTDP-L-rhamnose + NADP+ <=> dTDP-4-dehydro-beta-L-rhamnose + NADPH + H+ (R02777, EC 1.1.1.133). Catalysed by dTDP-4-dehydrorhamnose reductase: rfbD (SMSP2_02399).
* Chorismate <=> Prephenate (R01715, EC 5.4.99.5). Catalysed by chorismate mutase / prephenate dehydratase: pheA (SMSP2_01125).
* Prephenate <=> Phenylpyruvate. Prephenate <=> Phenylpyruvate + H2O + CO2 (R01373, EC 4.2.1.51). Catalysed by chorismate mutase / prephenate dehydratase: pheA.
* Phenylpyruvate <=> L-Phenylalanine. L-Phenylalanine + 2-Oxoglutarate <=> Phenylpyruvate + L-Glutamate (R00694, EC 2.6.1.1, 2.6.1.9). Catalysed by aspartate aminotransferase: SMSP2_01148, patA (SMSP2_02629); histidinol-phosphate aminotransferase: hisC.
